CoA synthesis in Escherichia coli MS 196 1
Subsystem of AGORA2 Escherichia coli MS 196 1, a genome-scale metabolic model of Escherichia coli MS 196 1, version 2.01. It holds 13 reactions and 11 genes.

1. ATP:Pantothenate 4-Phosphotransferase, EC 2.7.1.33
   ATP + pantetheine <=> ADP + H+ + Pantetheine 4-phosphate  (cytosol)
   Genes: 749548.3.3947_7.peg

2. Phosphopantetheine Adenylyltransferase (Ec 2.7.7.3)
   ATP + H+ + Pantetheine 4-phosphate => Dephospho-CoA + Diphosphate  (cytosol)
   Genes: 749548.3.4076_15.peg

3. Dephospho Coenzyme A Kinase, EC 2.7.1.24
   ATP + Dephospho-CoA => ADP + CoA + H+  (cytosol)
   Genes: 749548.3.4274_12.peg

4. 2 dehydropantoate formaldehyde lyase 3 methyl 2 oxobutanoate forming
   2-Dehydropantoate <=> 3-methyl-2-oxobutanoate + formaldehyde  (cytosol)
   Genes: HMPREF9551_RS15835

5. 3-methyl-2-oxobutanoate hydroxymethyltransferase, EC 2.1.2.11
   3-methyl-2-oxobutanoate + H2O + 5,10-Methylenetetrahydrofolate => 2-Dehydropantoate + 5,6,7,8-Tetrahydrofolate  (cytosol)
   Genes: 749548.3.4307.peg

6. 2-dehydropantoate 2-reductase, EC 1.1.1.169
   2-Dehydropantoate + H+ + NADPH => NADP+ + (R)-Pantoate  (cytosol)
   Genes: 749548.3.2631.peg

7. pantothenate synthase, EC 6.3.2.1
   beta-alanine + ATP + (R)-Pantoate => AMP + H+ + (R)-Pantothenate + Diphosphate  (cytosol)
   Genes: 749548.3.4306.peg

8. Pantothenate Kinase, EC 2.7.1.33
   ATP + (R)-Pantothenate => D-4-Phosphopantothenate + ADP + H+  (cytosol)
   Genes: 749548.3.3947_7.peg

9. Phosphopantothenate-Cysteine Ligase, EC 6.3.2.-, 6.3.2.5
   D-4-Phosphopantothenate + ATP + L-cysteine => N-((R)-4-Phosphopantothenoyl)-L-cysteine + AMP + H+ + Diphosphate  (cytosol)
   Genes: HMPREF9551_RS05775

10. Phosphopantothenoylcysteine Decarboxylase, EC 4.1.1.36
   N-((R)-4-Phosphopantothenoyl)-L-cysteine + H+ => CO2 + Pantetheine 4-phosphate  (cytosol)
   Genes: 749548.3.4081.peg

11. (R)-4-Phosphopantothenate:L-Cysteine Ligase Ec:6.3.2.5
   D-4-Phosphopantothenate + CTP + L-cysteine => N-((R)-4-Phosphopantothenoyl)-L-cysteine + CMP + H+ + Diphosphate  (cytosol)
   Genes: 749548.3.4081.peg

12. acyl-carrier protein synthase, EC 2.7.8.7
   apoprotein + CoA => acyl carrier protein + H+ + adenosine 3,5-bismonophosphate(4-)  (cytosol)
   Genes: HMPREF9551_RS18120

13. [acyl-carrier-protein] phosphodiesterase, EC 3.1.4.14
   acyl carrier protein + H2O => apoprotein + H+ + Pantetheine 4-phosphate  (cytosol)
   Genes: HMPREF9551_RS12050

Genes: HMPREF9551_RS15835, HMPREF9551_RS18120, HMPREF9551_RS12050, 749548.3.4274_12.peg, 749548.3.2631.peg, 749548.3.4307.peg, 749548.3.4306.peg, 749548.3.3947_7.peg, 749548.3.4081.peg, HMPREF9551_RS05775, 749548.3.4076_15.peg